Thiamine metabolism in Staphylococcus aureus subsp aureus CIG1524
Subsystem of AGORA2 Staphylococcus aureus subsp aureus CIG1524, a genome-scale metabolic model of Staphylococcus aureus subsp aureus CIG1524, version 2.01. It holds 9 reactions and 9 genes.

1. tRNA uracil 4-sulfurtransferase (THII)
   Adenylyl-[ThiS protein] + S-sulfanylcysteine-[IscS protein] + NADPH ⇌ AMP + HS-[IscS protein] + NADP+ + Thiocarboxy-[ThiS protein]  (cytosol)
   Genes: 931454.3.2105_21.peg

2. thiazole phosphate synthesis (THZPSN)
   ATP + L-cysteine + 1-deoxy-D-xylulose 5-phosphate + L-tyrosine → 4-Hydroxy-benzyl alcohol + 4-Methyl-5-(2-phosphoethyl)-thiazole + L-alanine + AMP + CO2 + H2O + H+ + Diphosphate  (cytosol)
   Genes: unknown genes and DH38_RS13960 and unknown genes

3. thiamine-phosphate diphosphorylase (TMPPP), EC 2.5.1.3
   2-Methyl-4-amino-5-hydroxymethylpyrimidine diphosphate + 4-Methyl-5-(2-phosphoethyl)-thiazole + H+ → Diphosphate + Thiamin monophosphate  (cytosol)
   Genes: DH38_RS16360

4. Thiamine-phosphate diphosphorylase (TMPPP_1)
   2-Methyl-4-amino-5-hydroxymethylpyrimidine diphosphate + 4-Methyl-5-[2-(phosphonooxy)ethyl]-1,3-thiazole-2-carboxylate + 2 H+ ⇌ CO2 + Diphosphate + Thiamin monophosphate  (cytosol)
   Genes: 931454.3.2478_5.peg

5. Thiamin Pyrophosphokinase (Ec 2.7.6.2) (TMDPK)
   ATP + Thiamin → AMP + H+ + Thiamine diphosphate  (cytosol)
   Genes: DH38_RS11955

6. thiaminase (TMN), EC 3.5.99.2
   H2O + Thiamin → 4-Amino-5-hydroxymethyl-2-methylpyrimidine + 4-Methyl-5-(2-hydroxyethyl)-thiazole + H+  (cytosol)
   Genes: DH38_RS16375

7. hydroxymethylpyrimidine kinase (ATP) (HMPK1), EC 2.7.1.49
   4-Amino-5-hydroxymethyl-2-methylpyrimidine + ATP → 4-Amino-2-methyl-5-phosphomethylpyrimidine + ADP + H+  (cytosol)
   Genes: DH38_RS16370

8. phosphomethylpyrimidine kinase (PMPK), EC 2.7.4.7
   4-Amino-2-methyl-5-phosphomethylpyrimidine + ATP → 2-Methyl-4-amino-5-hydroxymethylpyrimidine diphosphate + ADP  (cytosol)
   Genes: 931454.3.2480_18.peg

9. hydroxyethylthiazole kinase (HETZK), EC 2.7.1.50
   4-Methyl-5-(2-hydroxyethyl)-thiazole + ATP → 4-Methyl-5-(2-phosphoethyl)-thiazole + ADP + H+  (cytosol)
   Genes: DH38_RS16365

Genes: DH38_RS16365, DH38_RS16370, 931454.3.2480_18.peg, 931454.3.2105_21.peg, DH38_RS13960, DH38_RS11955, DH38_RS16375, DH38_RS16360, 931454.3.2478_5.peg